# Phosphatidylcholine Biosynthesis PC(24:1(15Z)/20:0) (SMP0015039, PW015910)

Organism: Homo sapiens
Category: Metabolite Pathway / Metabolic

## Summary
Phosphatidylcholines (PC) are a class of phospholipids that incorporate a phosphocholine headgroup into a diacylglycerol backbone. They are the most abundant phospholipid in eukaryotic cell membranes and has both structural and signalling roles. In eukaryotes, there exist two phosphatidylcholine biosynthesis pathways: the Kennedy pathway and the methylation pathway. The Kennedy pathway begins with the direct phosphorylation of free choline into phosphocholine followed by conversion into CDP-choline and subsequently phosphatidylcholine. It is the major synthesis route in animals. The methylation pathway involves the 3 successive methylations of phosphatidylethanolamine to form phosphatidylcholine. The first reaction of the Kennedy pathway involves the cytosol-localized enzyme choline/ethanolamine kinase catalyzing the conversion of choline into phosphocholine. Second, choline-phosphate cytidylyltransferase, localized to the endoplasmic reticulum membrane, catalyzes the conversion of phosphocholine to CDP-choline. Last, choline/ethanolaminephosphotransferase catalyzes phosphatidylcholine biosynthesis from CDP-choline. It requires either magnesium or manganese ions as cofactors. A parallel Kennedy pathway forms phosphatidylethanolamine from ethanolamine - the only difference being a different enzyme, ethanolamine-phosphate cytidylyltransferase, catalyzing the second step. Phosphatidylethanolamine is also synthesized from phosphatidylserine in the mitochondrial membrane by phosphatidylserine decarboxylase. Phosphatidylethanolamine funnels into the methylation pathway in which phosphatidylethanolamine N-methyltransferase (PEMT) then catalyzes three sequential N-methylation steps to convert phosphatidylethanolamine to phosphatidylcholine. PEMT uses S-adenosyl-L-methionine as a methyl donor.

## Proteins
Phosphatidylethanolamine N-methyltransferase (PEMT, Q9UBM1); Phosphatidylserine decarboxylase proenzyme (PISD, Q9UG56); Ethanolamine-phosphate cytidylyltransferase (PCYT2, Q99447); Choline/ethanolaminephosphotransferase 1 (CEPT1, Q9Y6K0); Choline kinase alpha (CHKA, P35790); Choline-phosphate cytidylyltransferase A (PCYT1A, P49585)

## Metabolites
Adenosine diphosphate; Adenosine triphosphate; CDP-Choline; CDP-Ethanolamine; Carbon dioxide; Choline; Cytidine monophosphate; Cytidine triphosphate; DG(24:1(15Z)/20:0/0:0); Ethanolamine; Hydrogen Ion; O-Phosphoethanolamine; PC(24:1(15Z)/20:0); PE(24:1(15Z)/20:0); PE-NMe(24:1(15Z)/20:0); PE-NMe2(24:1(15Z)/20:0); PS(24:1(15Z)/20:0); Phosphorylcholine; Pyrophosphate; S-Adenosylhomocysteine; S-Adenosylmethionine

## Reactions and transport
1. Ethanolamine + Adenosine triphosphate => Adenosine diphosphate + Hydrogen Ion + O-Phosphoethanolamine; catalysed by Choline kinase alpha (CHKA); EC 2.7.1.82
2. Cytidine triphosphate + O-Phosphoethanolamine => CDP-Ethanolamine + Pyrophosphate; catalysed by Ethanolamine-phosphate cytidylyltransferase (PCYT2); EC 2.7.7.14
3. DG(24:1(15Z)/20:0/0:0) + CDP-Ethanolamine => Cytidine monophosphate + PE(24:1(15Z)/20:0); catalysed by Choline/ethanolaminephosphotransferase 1 (CEPT1)
4. PE(24:1(15Z)/20:0) + S-Adenosylmethionine => S-Adenosylhomocysteine + PE-NMe(24:1(15Z)/20:0); catalysed by Phosphatidylethanolamine N-methyltransferase (PEMT)
5. PE-NMe(24:1(15Z)/20:0) + S-Adenosylmethionine => S-Adenosylhomocysteine + PE-NMe2(24:1(15Z)/20:0); catalysed by Phosphatidylethanolamine N-methyltransferase (PEMT); EC 2.1.1.71
6. PE-NMe2(24:1(15Z)/20:0) + S-Adenosylmethionine => S-Adenosylhomocysteine + PC(24:1(15Z)/20:0); catalysed by Phosphatidylethanolamine N-methyltransferase (PEMT); EC 2.1.1.71
7. Choline + Adenosine triphosphate => Adenosine diphosphate + Phosphorylcholine; catalysed by Choline kinase alpha (CHKA)
8. Cytidine triphosphate + Phosphorylcholine => CDP-Choline + Pyrophosphate; catalysed by Choline-phosphate cytidylyltransferase A (PCYT1A); EC 2.7.7.15
9. DG(24:1(15Z)/20:0/0:0) + CDP-Choline => Cytidine monophosphate + Hydrogen Ion + PC(24:1(15Z)/20:0); catalysed by Choline/ethanolaminephosphotransferase 1 (CEPT1)
10. PS(24:1(15Z)/20:0) => Carbon dioxide + PE(24:1(15Z)/20:0); catalysed by Phosphatidylserine decarboxylase proenzyme (PISD)

## References
PMID 19915674, PMID 22791820, PMID 10893425, PMID 24387990, PMID 24387991, PMID 7918629, PMID 9083101, PMID 14702039